One subsystem of 470565.129 (emmamglass/ProbioticsAndWomensHealth), a genome-scale metabolic model of Prevotella histicola: 24 reactions and 26 genes.
The model file names no subsystems; reactions are grouped by the subsystem or pathway that their identifiers have in BiGG, VMH, KEGG or MetaCyc, so a group may be only a fragment of its pathway.
The model names genes by KEGG entries, such as pmz:HMPREF0659_A6749. These are probably homologs, not this organism's own genes.

- Acetyl-CoA + L-Serine <-> CoA + O-Acetyl-L-serine in the cytosol. Serine Acetyltransferase (EC 2.3.1.30), encoded by pmz:HMPREF0659_A6749.
- H2S + O-Acetyl-L-serine -> Acetate + L-Cysteine in the cytosol. Cysteine Synthase (EC 2.5.1.47, 2.5.1.65), encoded by pfla:Pflav_073950 or pmz:HMPREF0659_A6111.
- H2O + L-Cysteine -> NH3 + Pyruvate + H+ + H2S in the cytosol. L-Cysteine Hydrogen-Sulfide-Lyase (Deaminating; Pyruvate-Forming) (EC 4.1.99.1, 4.4.1.1, 4.4.1.28), encoded by pmz:HMPREF0659_A5992 or mja:MJ_1025.
- L-Cystine + H2O <-> Thiocysteine + NH3 + Pyruvate in the cytosol. L-Cystine L-Cysteine-Lyase (Deaminating) (EC 4.4.1.1, 4.4.1.8), encoded by pmz:HMPREF0659_A5992.
- O-Acetyl-L-homoserine + H2S -> Acetate + Homocysteine in the cytosol. O-Acetyl-L-Homoserine:Hydrogen Sulfide S-(3-Amino-3-Carboxypropyl)Transferase (EC 2.5.1.49, 4.2.99.10), encoded by pmz:HMPREF0659_A5993 or pdn:HMPREF9137_0235.
- 5-Methyltetrahydrofolate + Homocysteine <-> L-Methionine + Tetrahydrofolate in the cytosol. 5-Methyltetrahydrofolate:L-homocysteine S-methyltransferase (EC 2.1.1.13), encoded by daa:AKL17_2636 or pmz:HMPREF0659_A6783 or psac:PSM36_2810.
- H2O + L-Methionine -> MTTL + NH3 + 2-Oxobutyrate in the cytosol. L-Methionine methanethiol-lyase (deaminating) (EC 4.4.1.11), encoded by cbi:CLJ_B0032.
- H2O + ATP + L-Methionine -> Phosphate + PPi + S-Adenosyl-L-methionine + H+ in the cytosol. Methionine Adenosyltransferase (EC 2.5.1.6), encoded by pmz:HMPREF0659_A6331.
- DNA cytosine + S-Adenosyl-L-methionine <-> DNA 5-methylcytosine + S-Adenosyl-homocysteine + H+ in the cytosol. DNA (cytosine-5-)-methyltransferase (EC 2.1.1.37), encoded by echg:FY206_05140 or gle:CJD39_08640 or ank:AnaeK_3948.
- H2O + S-Adenosyl-homocysteine <-> S-Ribosylhomocysteine + Adenine in the cytosol. S-Adenosyl-L-homocysteine homocysteinylribohydrolase (EC 3.2.2.9), encoded by pfus:ADJ77_07765.
- methylthioribose-1-phosphate + Adenine -> 5-Methylthioadenosine + Phosphate in the cytosol. S-Methyl-5'-Thioadenosine:Phosphate S-Methyl-5-Thio-Alpha-D-Ribosyl-Transferase (EC 2.4.2.28), encoded by thef:E1B22_09150.
- H2O + 5-Methylthioadenosine <-> 5-Methylthio-D-ribose + Adenine in the cytosol. 5'-methylthioadenosine nucleosidase (EC 3.2.2.16, 3.2.2.9), encoded by pfus:ADJ77_07765.
- S-Ribosylhomocysteine -> N-(3-Oxododecanoyl)homoserine lactone + Homocysteine in the cytosol. S-(5-deoxy-D-ribos-5-yl)-L-homocysteine homocysteine-lyase[(4S)-4,5-dihydroxypentan-2,3-dione-forming] (EC 4.4.1.21), encoded by pje:CRM71_13110.
- Homocysteine + 5-Methyltetrahydropteroyltri-L-glutamate -> L-Methionine + Tetrahydropteroyltri-L-glutamate in the cytosol. 5-Methyltetrahydropteroyltriglutamate---Homocysteine S-Methyltransferase (EC 2.1.1.14), encoded by pje:CRM71_11990.
- H2O + L-Methionine + trdox <-> L-Methionine S-oxide + trdrd in the cytosol. L-methionine:oxidized-thioredoxin S-oxidoreductase (EC 1.8.4.13, 1.8.4.14), encoded by pmz:HMPREF0659_A6040.
- 4-methylthio 2-oxobutyrate + L-Glutamate <-> 2-Oxoglutarate + L-Methionine in the cytosol. 2-keto-4-methylthiobutyrate transamination (EC 2.6.1.5, 2.6.1.57), encoded by mdv:C5Q96_00430.
- L-Cysteate + 2-Oxoglutarate <-> 3-Sulfopyruvate + L-Glutamate in the cytosol. L-Cysteate:2-oxoglutarate aminotransferase (EC 2.6.1.1), encoded by pfus:ADJ77_04310 or pmz:HMPREF0659_A6793.
- 3-Sulfinoalanine + 2-Oxoglutarate <-> 3-Sulfinopyruvate + L-Glutamate in the cytosol. 3-Sulfino-L-Alanine:2-Oxoglutarate Aminotransferase (EC 2.6.1.1), encoded by pfus:ADJ77_04310 or pmz:HMPREF0659_A6793.
- Mercaptopyruvate + L-Glutamate <-> 2-Oxoglutarate + L-Cysteine in the cytosol. CGT (EC 2.6.1.1, 2.6.1.3), encoded by pfus:ADJ77_04310 or pmz:HMPREF0659_A6793.
- (2R)-3-Sulfolactate + NAD <-> NADH + H+ + 3-Sulfopyruvate in the cytosol. (R)-2-hydroxyacid:NAD+ oxidoreductase (EC 1.1.1.272, 1.1.1.337), encoded by pje:CRM71_01410.
- (2R)-2-azaniumyl-4-{[(2R)-2-azaniumyl-2-carboxylatoethyl]sulfanyl}butanoate + H2O -> Homocysteine + NH3 + Pyruvate in the cytosol. Beta-cystathionase (EC 4.4.1.8), encoded by pmz:HMPREF0659_A5992.
- L-Serine <-> Dehydroalanine + H2O in the cytosol. L-Serine hydro-lyase (deaminating) (EC 4.3.1.17), encoded by pje:CRM71_03970.
- Succinyl-CoA + L-Homoserine -> O-Succinyl-L-homoserine + CoA in the cytosol. Homoserine O-Succinyltransferase (EC 2.3.1.46), encoded by pdt:Prede_2089.
- Acetyl-CoA + L-Homoserine -> CoA + O-Acetyl-L-homoserine in the cytosol. Acetyl-CoA:L-homoserine O-acetyltransferase (EC 2.3.1.31), encoded by pdt:Prede_2089.

Subsystem: Cysteine and methionine metabolism